Nicotinate and nicotinamide metabolism in Methylorubrum populi BJ001
Subsystem of KBase model GCF_000019945.1, a genome-scale metabolic model of Methylorubrum populi BJ001. It holds 14 reactions and 13 genes.
The model file names no subsystems; reactions are grouped by the subsystem or pathway that their identifiers have in BiGG, VMH, KEGG or MetaCyc, so a group may be only a fragment of its pathway.

- H2O + Nicotinamide ribonucleotide → Phosphate + N-Ribosylnicotinamide in the cytosol. Nicotinamide ribonucleotide phosphohydrolase (EC 3.1.3.5), encoded by MPOP_RS07390.
- Phosphate + N-Ribosylnicotinamide ⇌ H+ + Nicotinamide + Ribose 1-phosphate in the cytosol. N-Ribosylnicotinamide:orthophosphate ribosyltransferase (EC 2.4.2.1), encoded by MPOP_RS15660.
- H2O + Nicotinamide → NH3 + Niacin in the cytosol. Nicotinamide amidohydrolase (EC 3.5.1.19, 3.5.1.4), encoded by pncA.
- Phosphate + Nicotinate D-ribonucleoside ⇌ H+ + Niacin + Ribose 1-phosphate in the cytosol. Nicotinate D-ribonucleoside:orthophosphate ribosyltransferase (EC 2.4.2.1), encoded by MPOP_RS15660.
- PPi + Nicotinate ribonucleotide ⇌ PRPP + Niacin in the cytosol. Nicotinate D-ribonucleotide:diphosphate phosphoribosyltransferase (EC 2.4.2.11), encoded by MPOP_RS25135.
- H+ + PRPP + Quinolinate → CO2 + PPi + Nicotinate ribonucleotide in the cytosol. Nicotinate-nucleotide:pyrophosphate phosphoribosyltransferase (carboxylating) (EC 2.4.2.19), encoded by nadC.
- H2O + Nicotinate ribonucleotide → Phosphate + Nicotinate D-ribonucleoside in the cytosol. Nicotinate D-ribonucleotide phosphohydrolase (EC 3.1.3.5), encoded by MPOP_RS07390.
- ATP + Nicotinate ribonucleotide ⇌ PPi + Deamido-NAD in the cytosol. ATP:nicotinamide-nucleotide adenylyltransferase (EC 2.7.7.1, 2.7.7.18), encoded by MPOP_RS14895.
- H2O + ATP + L-Glutamine + Deamido-NAD → NAD + PPi + AMP + L-Glutamate + 2 H+ in the cytosol. Deamido-NAD+:L-glutamine amido-ligase (AMP-forming) (EC 6.3.5.1), encoded by MPOP_RS22320.
- ATP + NH3 + Deamido-NAD → NAD + PPi + AMP + 2 H+ in the cytosol. deamido-NAD+:ammonia ligase (AMP-forming) (EC 6.3.1.5, 6.3.5.1), encoded by MPOP_RS22320.
- NAD + NADPH ⇌ NADH + NADP in the cytosol. NADPH:NAD+ oxidoreductase (B-specific) (EC 1.6.1.1, 1.6.1.2, 1.6.1.3), encoded by (MPOP_RS14350 and MPOP_RS14355) or MPOP_RS14360.
- ATP + NAD ⇌ NADP + ADP + H+ in the cytosol. ATP:NAD+ 2'-phosphotransferase (EC 2.7.1.23), encoded by MPOP_RS02580.
- O2 + L-Aspartate → H2O2 + H+ + Iminoaspartate in the cytosol. L-aspartate:oxygen oxidoreductase (EC 1.4.3.16), encoded by MPOP_RS13780.
- Glycerone-phosphate + Iminoaspartate → 2 H2O + Phosphate + Quinolinate in the cytosol. glycerone phosphate:iminosuccinate alkyltransferase (cyclizing) (EC 2.5.1.72), encoded by nadA.